A KEGG organism pathway
Organism: Staphylococcus aureus subsp. aureus SA40 (CA-MRSA) (Prokaryotes > Bacteria > Bacilli > Staphylococcus)
Derived from the reference map by orthology, which does not show that the pathway is active here.

Reaction sequence 1
Step 1: Acetyl-CoA + Oxaloacetate <=> Citrate. Citrate + CoA <=> Acetyl-CoA + H2O + Oxaloacetate (R00351, EC 2.3.3.5). Catalysed by 2-methylcitrate synthase: citZ (SA40_1556).
Step 2: Citrate <=> Isocitrate. Citrate <=> cis-Aconitate + H2O (R01325, EC 4.2.1.3). Catalysed by aconitate hydratase A / 2-methylisocitrate dehydratase: citB (SA40_1228). Then: Isocitrate <=> cis-Aconitate + H2O (R01900, EC 4.2.1.3). Catalysed by aconitate hydratase A / 2-methylisocitrate dehydratase: citB. Alternatively: Citrate <=> Isocitrate (R01324, EC 4.2.1.3). Catalysed by aconitate hydratase A / 2-methylisocitrate dehydratase: citB.
Step 3: Isocitrate => 2-Oxoglutarate. Isocitrate + NADP+ <=> Oxalosuccinate + NADPH + H+ (R01899, EC 1.1.1.42). Catalysed by isocitrate dehydrogenase: icd (SA40_1555). Then: Oxalosuccinate <=> 2-Oxoglutarate + CO2 (R00268, EC 1.1.1.42). Catalysed by isocitrate dehydrogenase: icd. Alternatively: Isocitrate + NADP+ <=> 2-Oxoglutarate + CO2 + NADPH + H+ (R00267, EC 1.1.1.42). Catalysed by isocitrate dehydrogenase: icd.
Step 4: 2-Oxoglutarate + Enzyme N6-(lipoyl)lysine => [Dihydrolipoyllysine-residue succinyltransferase] S-succinyldihydrolipoyllysine. 2-Oxoglutarate + Thiamin diphosphate <=> 3-Carboxy-1-hydroxypropyl-ThPP + CO2 (R00621, EC 1.2.4.2). Catalysed by 2-oxoglutarate dehydrogenase E1 component: odhA (SA40_1289). Then: 3-Carboxy-1-hydroxypropyl-ThPP + Enzyme N6-(lipoyl)lysine <=> [Dihydrolipoyllysine-residue succinyltransferase] S-succinyldihydrolipoyllysine + Thiamin diphosphate (R03316, EC 1.2.4.2). Catalysed by 2-oxoglutarate dehydrogenase E1 component: odhA. Alternatively: 2-Oxoglutarate + Enzyme N6-(lipoyl)lysine <=> [Dihydrolipoyllysine-residue succinyltransferase] S-succinyldihydrolipoyllysine + CO2 (R01700, EC 1.2.4.2). Catalysed by 2-oxoglutarate dehydrogenase E1 component: odhA.
Step 5: [Dihydrolipoyllysine-residue succinyltransferase] S-succinyldihydrolipoyllysine <=> Succinyl-CoA + Enzyme N6-(dihydrolipoyl)lysine. Succinyl-CoA + Enzyme N6-(dihydrolipoyl)lysine <=> CoA + [Dihydrolipoyllysine-residue succinyltransferase] S-succinyldihydrolipoyllysine (R02570, EC 2.3.1.61). Catalysed by 2-oxoglutarate dehydrogenase E2 component (dihydrolipoamide succinyltransferase): odhB (SA40_1288).
Step 6: Enzyme N6-(dihydrolipoyl)lysine <=> Enzyme N6-(lipoyl)lysine. Enzyme N6-(dihydrolipoyl)lysine + NAD+ <=> Enzyme N6-(lipoyl)lysine + NADH + H+ (R07618, EC 1.8.1.4). Catalysed by dihydrolipoyl dehydrogenase: pdhD (SA40_0967), bfmBC (SA40_1390).
- Alternative to steps 4-5: 2-Oxoglutarate <=> Succinyl-CoA. 2 Reduced ferredoxin + Succinyl-CoA + CO2 + 2 H+ <=> 2 Oxidized ferredoxin + 2-Oxoglutarate + CoA (R01197, EC 1.2.7.11, 1.2.7.3). Catalysed by 2-oxoglutarate/2-oxoacid ferredoxin oxidoreductase subunit alpha: SA40_1162; 2-oxoglutarate/2-oxoacid ferredoxin oxidoreductase subunit beta: SA40_1163.
Step 7: Succinyl-CoA <=> Succinate. ATP + Succinate + CoA <=> ADP + Orthophosphate + Succinyl-CoA (R00405, EC 6.2.1.5). Catalysed by succinyl-CoA synthetase alpha subunit: SA40_1119; succinyl-CoA synthetase beta subunit: SA40_1118.
Step 8: Succinate <=> Fumarate. Quinone + Succinate <=> Hydroquinone + Fumarate (R02164, EC 1.3.5.1). Catalysed by succinate dehydrogenase flavoprotein subunit: sdhA (SA40_1019); succinate dehydrogenase iron-sulfur subunit: sdhB (SA40_1020); succinate dehydrogenase cytochrome b subunit: sdhC (SA40_1018).
Step 9: Fumarate <=> (S)-Malate. (S)-Malate <=> Fumarate + H2O (R01082, EC 4.2.1.2). Catalysed by fumarate hydratase, class II: citG (SA40_1692).
Step 10: (S)-Malate => Oxaloacetate. (S)-Malate + Quinone <=> Oxaloacetate + Hydroquinone (R00361, EC 1.1.5.4). Catalysed by malate dehydrogenase (quinone): mqo1 (SA40_2114), mqo2 (SA40_2361).

Reaction sequence 2
Step 1: Pyruvate + Thiamin diphosphate => 2-(alpha-Hydroxyethyl)thiamine diphosphate. Pyruvate + Thiamin diphosphate <=> 2-(alpha-Hydroxyethyl)thiamine diphosphate + CO2 (R00014, EC 1.2.4.1). Catalysed by pyruvate dehydrogenase E1 component subunit alpha: pdhA (SA40_0964); pyruvate dehydrogenase E1 component subunit beta: pdhB (SA40_0965).
Step 2: 2-(alpha-Hydroxyethyl)thiamine diphosphate + Enzyme N6-(lipoyl)lysine <=> [Dihydrolipoyllysine-residue acetyltransferase] S-acetyldihydrolipoyllysine + Thiamin diphosphate (R03270, EC 1.2.4.1). Catalysed by pyruvate dehydrogenase E1 component subunit alpha: pdhA; pyruvate dehydrogenase E1 component subunit beta: pdhB.
Step 3: [Dihydrolipoyllysine-residue acetyltransferase] S-acetyldihydrolipoyllysine <=> Acetyl-CoA + Enzyme N6-(dihydrolipoyl)lysine. Acetyl-CoA + Enzyme N6-(dihydrolipoyl)lysine <=> CoA + [Dihydrolipoyllysine-residue acetyltransferase] S-acetyldihydrolipoyllysine (R02569, EC 2.3.1.12). Catalysed by pyruvate dehydrogenase E2 component (dihydrolipoyllysine-residue acetyltransferase): pdhC (SA40_0966).
- Alternative to steps 1-3: Pyruvate => Acetyl-CoA. Pyruvate + CoA + NAD+ <=> Acetyl-CoA + CO2 + NADH + H+ (R00209, EC 1.2.1.104). Catalysed by pyruvate dehydrogenase E1 component subunit alpha: pdhA; pyruvate dehydrogenase E1 component subunit beta: pdhB; dihydrolipoyl dehydrogenase: pdhD, bfmBC; pyruvate dehydrogenase E2 component (dihydrolipoyllysine-residue acetyltransferase): pdhC. Alternatively: 2 Reduced ferredoxin + Acetyl-CoA + CO2 + 2 H+ <=> 2 Oxidized ferredoxin + Pyruvate + CoA (R01196, EC 1.2.7.11). Catalysed by 2-oxoglutarate/2-oxoacid ferredoxin oxidoreductase subunit alpha: SA40_1162; 2-oxoglutarate/2-oxoacid ferredoxin oxidoreductase subunit beta: SA40_1163.
Step 4: Enzyme N6-(dihydrolipoyl)lysine <=> Enzyme N6-(lipoyl)lysine. Reaction R07618 (pdhD, bfmBC), as in step 6 of reaction sequence 1.

Further reactions
- Oxaloacetate => Phosphoenolpyruvate. ATP + Oxaloacetate <=> ADP + Phosphoenolpyruvate + CO2 (R00341, EC 4.1.1.49). Catalysed by phosphoenolpyruvate carboxykinase (ATP): pckA (SA40_1648).
- Pyruvate => Oxaloacetate. ATP + Pyruvate + HCO3- <=> ADP + Orthophosphate + Oxaloacetate (R00344, EC 6.4.1.1). Catalysed by pyruvate carboxylase: SA40_0985.

The pathway described above: Citrate cycle (TCA cycle) - Staphylococcus aureus subsp. aureus SA40 (CA-MRSA)
KEGG pathway saus00020
Class: Metabolism > Carbohydrate metabolism

Modules complete in this genome
- Citrate cycle, first carbon oxidation, oxaloacetate => 2-oxoglutarate (M00010)
- Citrate cycle, second carbon oxidation, 2-oxoglutarate => oxaloacetate (M00011)
- Gluconeogenesis, oxaloacetate => fructose-6P (M00003)
- Citrate cycle (TCA cycle, Krebs cycle) (M00009)
- Pyruvate oxidation, pyruvate => acetyl-CoA (M00307)
